# C5-Branched dibasic acid metabolism - Mycobacterium intracellulare subsp. intracellulare
KEGG pathway mid00660
Organism: Mycobacterium intracellulare subsp. intracellulare (Prokaryotes > Bacteria > Actinomycetota > Mycobacterium)
Derived from the reference map by orthology, which does not show that the pathway is active here.
Class: Metabolism > Carbohydrate metabolism

## Isoleucine biosynthesis, pyruvate => 2-oxobutanoate (module M00535, partly present)
1. Pyruvate => (R)-2-Methylmalate. Reaction R07399. No gene is listed for this step.
2. (R)-2-Methylmalate <=> 2-Methylmaleate. (R)-2-Methylmalate <=> 2-Methylmaleate + H2O (R03896, EC 4.2.1.35). Catalysed by 3-isopropylmalate/(R)-2-methylmalate dehydratase large subunit: MIP_05532; 3-isopropylmalate/(R)-2-methylmalate dehydratase small subunit: MIP_05531.
3. 2-Methylmaleate <=> D-erythro-3-Methylmalate. 2-Methylmaleate + H2O <=> D-erythro-3-Methylmalate (R03898, EC 4.2.1.35). Catalysed by 3-isopropylmalate/(R)-2-methylmalate dehydratase large subunit: MIP_05532; 3-isopropylmalate/(R)-2-methylmalate dehydratase small subunit: MIP_05531.
4. D-erythro-3-Methylmalate <=> 2-Oxobutanoate. 2-Oxobutanoate + CO2 + NADH + H+ <=> D-erythro-3-Methylmalate + NAD+ (R00994, EC 1.1.1.85). Catalysed by 3-isopropylmalate dehydrogenase: MIP_05543.

## Further reactions
- Pyruvate => Parapyruvate. Parapyruvate <=> 2 Pyruvate (R00008, EC 4.1.3.17). Catalysed by 4-hydroxy-4-methyl-2-oxoglutarate aldolase: MIP_04740.
- Pyruvate => (S)-2-Acetolactate. (S)-2-Acetolactate + CO2 <=> 2 Pyruvate (R00226, EC 2.2.1.6). Catalysed by acetolactate synthase I/II/III large subunit: MIP_05485, MIP_05555, MIP_07330, MIP_01018, MIP_06481, MIP_07613; acetolactate synthase I/III small subunit: MIP_05553.
- Itaconate <=> Itaconyl-CoA. ATP + Itaconate + CoA <=> ADP + Orthophosphate + Itaconyl-CoA (R02404, EC 6.2.1.5). Catalysed by succinyl-CoA synthetase alpha subunit: MIP_01567; succinyl-CoA synthetase beta subunit: MIP_01565.
